Anthocyanin biosynthesis in Ligilactobacillus salivarius
Subsystem of Lactobacillus salivarius strain JCM 1044 (Tjmoutinho/Lactobacillus), a genome-scale metabolic model of Ligilactobacillus salivarius. It holds 6 reactions and 1 gene.
The model file names no subsystems; reactions are grouped by the subsystem or pathway that their identifiers have in BiGG, VMH, KEGG or MetaCyc, so a group may be only a fragment of its pathway.

1. hydroxycinnamoyl-CoA:anthocyanidin 3,5-diglucoside 5-O-glucoside-6'''-O-hydroxycinnamoyltransferase (rxn07670_c), EC 2.3.1.153
   4-Coumaroyl-CoA + Pelargonin <=> CoA + Pelargonidin 3-O-beta-D-glucoside 5-O-(6-coumaroyl-beta-D-glucoside)  (cytosol)
   Genes: 1624__SBML_DOT5SBML_DOT__peg_._1474

2. hydroxycinnamoyl-CoA:anthocyanidin 3,5-diglucoside 5-O-glucoside-6'''-O-hydroxycinnamoyltransferase (rxn07721_c), EC 2.3.1.153
   Caffeoyl-CoA + Cyanin <=> CoA + Cyanidin 3-glucoside 5-caffeoylglucoside  (cytosol)
   Genes: 1624__SBML_DOT5SBML_DOT__peg_._1474

3. hydroxycinnamoyl-CoA:anthocyanidin 3,5-diglucoside 5-O-glucoside-6'''-O-hydroxycinnamoyltransferase (rxn07734_c), EC 2.3.1.153
   Caffeoyl-CoA + Delphin <=> CoA + Delphinidin 3-glucoside 5-caffoyl-glucoside  (cytosol)
   Genes: 1624__SBML_DOT5SBML_DOT__peg_._1474

4. hydroxycinnamoyl-CoA:anthocyanidin 3,5-diglucoside 5-O-glucoside-6'''-O-hydroxycinnamoyltransferase (rxn07673_c), EC 2.3.1.153
   4-Coumaroyl-CoA + Delphin <=> CoA + Delphinidin 3-O-beta-D-glucoside 5-O-(6-coumaroyl-beta-D-glucoside)  (cytosol)
   Genes: 1624__SBML_DOT5SBML_DOT__peg_._1474

5. hydroxycinnamoyl-CoA:anthocyanidin 3,5-diglucoside 5-O-glucoside-6'''-O-hydroxycinnamoyltransferase (rxn07720_c), EC 2.3.1.153
   Caffeoyl-CoA + Pelargonin <=> CoA + Pelargonidin 3-glucoside 5-caffeoylglucoside  (cytosol)
   Genes: 1624__SBML_DOT5SBML_DOT__peg_._1474

6. hydroxycinnamoyl-CoA:anthocyanidin 3,5-diglucoside 5-O-glucoside-6'''-O-hydroxycinnamoyltransferase (rxn07672_c), EC 2.3.1.153
   4-Coumaroyl-CoA + Cyanin <=> CoA + Cyanidin 3-O-beta-D-glucoside 5-O-(6-coumaroyl-beta-D-glucoside)  (cytosol)
   Genes: 1624__SBML_DOT5SBML_DOT__peg_._1474